Homologous recombination - Brevundimonas sp. MF30-B
KEGG pathway brf03440
Organism: Brevundimonas sp. MF30-B (Prokaryotes > Bacteria > Alphaproteobacteria > Brevundimonas)
The steps and any description are KEGG's general ones. This genome's genes are matched to them by orthology.
Only part of this genome's gene assignments is listed here.
Class: Genetic Information Processing > Replication and repair

[Genes]
* pnp (E4M01_02940): polyribonucleotide nucleotidyltransferase [K00962; EC 2.7.7.8]
* ruvC (E4M01_11200): crossover junction endodeoxyribonuclease RuvC [K01159; EC 3.1.21.10]
* E4M01_05315: replicative DNA helicase [K02314; EC 5.6.2.3]
* E4M01_11560: replicative DNA helicase [K02314; EC 5.6.2.3]
* E4M01_04025: DNA primase [K02316; EC 2.7.7.101]
* polA (E4M01_00975): DNA polymerase I [K02335; EC 2.7.7.7]
* dnaE (E4M01_09360): DNA polymerase III subunit alpha [K02337; EC 2.7.7.7]
* E4M01_00010: DNA polymerase III subunit beta [K02338; EC 2.7.7.7]
* E4M01_08600: DNA polymerase III subunit chi [K02339; EC 2.7.7.7]
* E4M01_02585: DNA polymerase III subunit delta [K02340; EC 2.7.7.7]
* E4M01_06780: DNA polymerase III subunit delta' [K02341; EC 2.7.7.7]
* dnaQ (E4M01_02665): DNA polymerase III subunit epsilon [K02342; EC 2.7.7.7]
* E4M01_08065: DNA polymerase III subunit gamma/tau [K02343; EC 2.7.7.7]
* ssb (E4M01_12990): single-strand DNA-binding protein [K03111]
* ruvA (E4M01_11195): holliday junction DNA helicase RuvA [K03550]
* ruvB (E4M01_11190): Holliday junction branch migration DNA helicase RuvB [K03551; EC 5.6.2.4]
* recA (E4M01_12885): recombination protein RecA [K03553]
* recO (E4M01_06940): DNA repair protein RecO (recombination protein O) [K03584]
* recF (E4M01_00015): DNA replication and repair protein RecF [K03629]
* recN (E4M01_00505): DNA repair protein RecN (Recombination protein N) [K03631]
* recQ (E4M01_00675): DNA helicase RecQ [K03654; EC 5.6.2.4]
* E4M01_07395: ATP-dependent DNA helicase RecG [K03655; EC 5.6.2.4]
* recG (E4M01_09055): ATP-dependent DNA helicase RecG [K03655; EC 5.6.2.4]
* E4M01_10880: DNA helicase II [K03657; EC 5.6.2.4]
* E4M01_04205: primosomal protein N' [K04066; EC 5.6.2.4]
* recR (E4M01_08075): recombination protein RecR [K06187]
* recJ (E4M01_07790): single-stranded-DNA-specific exonuclease [K07462; EC 3.1.-.-]
* addA (E4M01_05040): double-strand break repair helicase AddA [K16898; EC 5.6.2.4, 3.1.-.-]
* addB (E4M01_05045): double-strand break repair protein AddB [K16899; EC 5.6.2.4, 3.1.-.-]
